# Cardiolipin Biosynthesis CL(8:0/12:0/i-13:0/i-14:0) (SMP0668357)

Organism: Rattus norvegicus
Category: Metabolite Pathway / Metabolic
Propagated by homology from SMP0227359

## Summary
Cardiolipin (CL) is an important component of the inner mitochondrial membrane where it constitutes about 20% of the total lipid composition. It is essential for the optimal function of numerous enzymes that are involved in mitochondrial energy metabolism (Wikipedia). Cardiolipin biosynthesis occurs mainly in the mitochondria, but there also exists an alternative synthesis route for CDP-diacylglycerol that takes place in the endoplasmic reticulum. This second route may supplement this pathway. All membrane-localized enzymes are coloured dark green in the image. First, dihydroxyacetone phosphate (or glycerone phosphate) from glycolysis is used by the cytosolic enzyme glycerol-3-phosphate dehydrogenase [NAD(+)] to synthesize sn-glycerol 3-phosphate. Second, the mitochondrial outer membrane enzyme glycerol-3-phosphate acyltransferase esterifies an acyl-group to the sn-1 position of sn-glycerol 3-phosphate to form 1-acyl-sn-glycerol 3-phosphate (lysophosphatidic acid or LPA). Third, the enzyme 1-acyl-sn-glycerol-3-phosphate acyltransferase converts LPA into phosphatidic acid (PA or 1,2-diacyl-sn-glycerol 3-phosphate) by esterifying an acyl-group to the sn-2 position of the glycerol backbone. PA is then transferred to the inner mitochondrial membrane to continue cardiolipin synthesis. Fourth, magnesium-dependent phosphatidate cytidylyltransferase catalyzes the conversion of PA into CDP-diacylglycerol. Fifth, CDP-diacylglycerol--glycerol-3-phosphate 3-phosphatidyltransferase synthesizes phosphatidylglycerophosphate (PGP). Sixth, phosphatidylglycerophosphatase and protein-tyrosine phosphatase dephosphorylates PGP to form phosphatidylglycerol (PG). Last, cardiolipin synthase catalyzes the synthesis of cardiolipin by transferring a phosphatidyl group from a second CDP-diacylglycerol to PG. It requires a divalent metal cation cofactor.

## References
PMID 15057822, PMID 22673903, PMID 15489334, PMID 15632090